One subsystem of Model Exported from COBRA Toolbox (hongzhonglu/yeast_GEM_multi_omics_analysis), a genome-scale metabolic model of Saccharomyces cerevisiae S288C: 7 reactions and 18 genes.

reaction | equation | compartment | EC | gene rule | PMID
alpha 1,2-mannosyltransferase | beta-D-mannosyldiacetylchitobiosyldiphosphodolichol + GDP-alpha-D-mannose + H+ => alpha-D-mannosyl-beta-D-mannosyldiacetylchitobiosyldiphosphodolichol + GDP | cytoplasm | - | KTR4 [YBR199W] or KTR3 [YBR205W] or KRE2 [YDR483W] or YUR1 [YJL139C] or KTR2 [YKR061W] or KTR5 [YNL029C] or KTR1 [YOR099W] or KTR6 [YPL053C] | -
beta-1,4 mannosyltransferase | GDP-alpha-D-mannose + N,N'-diacetylchitobiosyldiphosphodolichol => beta-D-mannosyldiacetylchitobiosyldiphosphodolichol + GDP + H+ | cytoplasm | - | ALG1 [YBR110W] | -
dolichyl-phosphate D-mannosyltransferase | dolichyl phosphate + GDP-alpha-D-mannose => dolichyl D-mannosyl phosphate + GDP + H+ | cytoplasm | - | DPM1 [YPR183W] | -
dolichyl-phosphate-mannose--protein mannosyltransferase | dolichyl D-mannosyl phosphate => dolichyl phosphate + mannan | cytoplasm | - | (PMT2 [YAL023C] and PMT1 [YDL095W]) or PMT5 [YDL093W] or PMT4 [YJR143C] or PMT3 [YOR321W] | -
Dol-P-Man:Man(7)GlcNAc(2)-PP-Dol alpha-1,6-mannosyltransferase (EC 2.4.1.260) (Asparagine-linked glycosylation protein 12) (Dolichyl-P-Man:Man(7)GlcNAc(2)-PP-dolichyl-alpha-1,6-mannosyltransferase) (Extracellular mutant protein 39) (Mannosyltransferase ALG12) | dolichyl D-mannosyl phosphate + G10596 <=> dolichyl phosphate + G10597 | cytoplasm | - | ALG12 [YNR030W] | -
Endoplasmic reticulum mannosyl-oligosaccharide 1,2-alpha-mannosidase (EC 3.2.1.113) (ER alpha-1,2-mannosidase) (Man(9)-alpha-mannosidase) | 4 H2O + G00011 <=> G00012 + 4 D-mannose | cytoplasm | - | MNS1 [YJR131W] or MNL2 [YLR057W] | -
alpha 1,2-mannosyloligosaccharide alpha-D-mannohydrolase | H2O + G00011 <=> G10694 + D-mannose | cytoplasm | - | MNS1 [YJR131W] or MNL2 [YLR057W] | -

Subsystem: N-glycan biosynthesis